# Degradation of aromatic compounds - Carnobacterium viridans
KEGG pathway cvd01220
Organism: Carnobacterium viridans (Prokaryotes > Bacteria > Bacilli > Carnobacterium)
Derived from the reference map by orthology, which does not show that the pathway is active here.
Only part of this genome's gene assignments is listed here.
Class: Pathway map

Microorganisms are known to be capable of degrading diverse chemical substances including man-made chemicals in the environment that are mostly aromatic compounds. This diagram illustrates combination patterns of reaction modules for biodegradation of aromatic compounds, consisting of three main types of ring dihydroxylation modules, followed by meta- or ortho-cleavage modules, together with an optional preprocessing module for converting methyl group to carboxyl group on the aromatic ring.

Reactions:
* Catechol => 2-Hydroxymuconate semialdehyde. Catechol + Oxygen <=> 2-Hydroxymuconate semialdehyde (R00816, EC 1.13.11.2). Catalysed by catechol 2,3-dioxygenase: LHA31_10740.
* 2-Hydroxymuconate <=> gamma-Oxalocrotonate (R03966, EC 5.3.2.6). Catalysed by 4-oxalocrotonate tautomerase: LHA31_05685.
* Acetaldehyde => Acetyl-CoA. Acetaldehyde + CoA + NAD+ <=> Acetyl-CoA + NADH + H+ (R00228, EC 1.2.1.10). Catalysed by acetaldehyde dehydrogenase / alcohol dehydrogenase: adhE (LHA31_03490).
* 4-Methylcatechol => 2-Hydroxy-5-methyl-cis,cis-muconic semialdehyde. 4-Methylcatechol + Oxygen <=> 2-Hydroxy-5-methyl-cis,cis-muconic semialdehyde (R05295, EC 1.13.11.2). Catalysed by catechol 2,3-dioxygenase: LHA31_10740.
* 2-Hydroxy-5-methyl-cis,cis-muconate <=> 2-Oxo-5-methyl-cis-muconate (R05389, EC 5.3.2.6). Catalysed by 4-oxalocrotonate tautomerase: LHA31_05685.
* 2,3-Dihydroxytoluene => 2-Hydroxy-6-keto-2,4-heptadienoate. 2,3-Dihydroxytoluene + Oxygen <=> 2-Hydroxy-6-keto-2,4-heptadienoate (R04089, EC 1.13.11.2). Catalysed by catechol 2,3-dioxygenase: LHA31_10740.
* 3-Vinylcatechol => 2-Hydroxy-6-oxoocta-2,4,7-trienoate. 3-Vinylcatechol + Oxygen <=> 2-Hydroxy-6-oxoocta-2,4,7-trienoate (R05404, EC 1.13.11.2). Catalysed by catechol 2,3-dioxygenase: LHA31_10740.
* 1-Hydroxymethylnaphthalene => 1-Naphthaldehyde. 1-Hydroxymethylnaphthalene + NAD+ <=> 1-Naphthaldehyde + NADH + H+ (R06917, EC 1.1.1.1). Catalysed by S-(hydroxymethyl)glutathione dehydrogenase / alcohol dehydrogenase: LHA31_06305, LHA31_06410, LHA31_07900; acetaldehyde dehydrogenase / alcohol dehydrogenase: adhE.
* (2-Naphthyl)methanol => 2-Naphthaldehyde. (2-Naphthyl)methanol + NAD+ <=> 2-Naphthaldehyde + NADH + H+ (R06927, EC 1.1.1.1). Catalysed by S-(hydroxymethyl)glutathione dehydrogenase / alcohol dehydrogenase: LHA31_06305, LHA31_06410, LHA31_07900; acetaldehyde dehydrogenase / alcohol dehydrogenase: adhE.
